SRR9275499.asm1 (Gibbons-Lab/2021_microbiome_course_data): Purine metabolism
Organism: an organism or community that the file does not name
12 reactions and 9 genes.
The model file names no subsystems; reactions are grouped by the subsystem or pathway that their identifiers have in BiGG, VMH, KEGG or MetaCyc, so a group may be only a fragment of its pathway.

- DGDP + H+ + Phosphoenolpyruvate -> DGTP + Pyruvate in the cytosol. DGTP:pyruvate 2-O-phosphotransferase, cytosol (EC 2.7.1.40), encoded by k141_97_15.
- ATP + Reduced FMN -> DATP + FMN C17H19N4O9P + H2O in the cytosol. ANTDR, encoded by k141_98_194.
- ADP + ATP + 4 H+ -> P1,P3-Bis(5-adenosyl) triphosphate + Diphosphate in the cytosol. AP3S, encoded by k141_98_304.
- H2O + P1,P3-Bis(5-adenosyl) triphosphate -> ADP + AMP + 5 H+ in the cytosol. TPHAP, no gene assigned.
- Allantoate + H2O <-> (-)-Ureidoglycolate + Urea in the cytosol. ATAH_1, no gene assigned.
- ATP + Deoxyguanosine -> ADP + DGMP + H+ in the cytosol. Deoxyguanosine kinase (EC 2.7.1.113, 2.7.1.145, 2.7.1.74), encoded by k141_98_60.
- ATP + GTP + 6 H+ -> AMP + PppGpp in the cytosol. GDPDPKE, encoded by k141_60_1 or k141_60_34.
- H2O + PppGpp -> 8 H+ + Phosphate + Guanosine 3',5'-bis(diphosphate) in the cytosol. GDTPR, encoded by k141_60_34 or k141_97_46.
- H2O + PppGpp -> GTP + 7 H+ + Diphosphate in the cytosol. PPGPPDPE, encoded by k141_60_1.
- Guanosine + H2O -> Guanine + D-Ribose in the cytosol. Ribosylpyrimidine nucleosidase (EC 3.2.2.1, 3.2.2.8), encoded by k141_41_25 or k141_98_30.
- Reduced FMN + GTP -> DGTP + FMN C17H19N4O9P + H2O in the cytosol. RNTR2_2, encoded by k141_98_194.
- DADP + H+ + Phosphoenolpyruvate -> DATP + Pyruvate in the cytosol. DATP:pyruvate O2-phosphotransferase Purine metabolism EC:2.7.1.40, encoded by k141_97_15.

Genes: k141_97_15, k141_98_194, k141_98_304, k141_98_60, k141_60_1, k141_60_34, k141_97_46, k141_41_25, k141_98_30